Pathway: Degradation of aromatic compounds - Chromobacterium sp. Rain0013
KEGG pathway chru01220
Organism: Chromobacterium sp. Rain0013 (Prokaryotes > Bacteria > Betaproteobacteria > Chromobacterium)
Projected from a reference pathway through KEGG orthologs, so not all of it need apply to this organism.
Only part of this genome's gene assignments is listed here.
Class: Pathway map

[Homoprotocatechuate degradation, homoprotocatechuate => 2-oxohept-3-enedioate (module M00533, partly present)]
(1) 3,4-Dihydroxyphenylacetate => 2-Hydroxy-5-carboxymethylmuconate semialdehyde. 3,4-Dihydroxyphenylacetate + Oxygen <=> 2-Hydroxy-5-carboxymethylmuconate semialdehyde (R03303, EC 1.13.11.15). Catalysed by 3,4-dihydroxyphenylacetate 2,3-dioxygenase: hpaD (DXT74_11790).
(2) 2-Hydroxy-5-carboxymethylmuconate semialdehyde => 5-Carboxymethyl-2-hydroxymuconate. 2-Hydroxy-5-carboxymethylmuconate semialdehyde + NAD+ + H2O <=> 5-Carboxymethyl-2-hydroxymuconate + NADH + H+ (R04418, EC 1.2.1.60). Catalysed by 5-carboxymethyl-2-hydroxymuconic-semialdehyde dehydrogenase: hpaE (DXT74_11795).
(3) 5-Carboxymethyl-2-hydroxymuconate => 5-Carboxy-2-oxohept-3-enedioate. Reaction R04379.
(4) 5-Carboxy-2-oxohept-3-enedioate => 2-Hydroxyhepta-2,4-dienedioate. 5-Carboxy-2-oxohept-3-enedioate <=> 2-Hydroxyhepta-2,4-dienedioate + CO2 (R04380, EC 4.1.1.68). Catalysed by 5-oxopent-3-ene-1,2,5-tricarboxylate decarboxylase / 2-hydroxyhepta-2,4-diene-1,7-dioate isomerase: DXT74_11805.
(5) 2-Hydroxyhepta-2,4-dienedioate => 2-Oxohept-3-enedioate. 2-Oxohept-3-enedioate <=> 2-Hydroxyhepta-2,4-dienedioate (R04134, EC 5.3.3.-). Catalysed by 5-oxopent-3-ene-1,2,5-tricarboxylate decarboxylase / 2-hydroxyhepta-2,4-diene-1,7-dioate isomerase: DXT74_11805.

[Catechol ortho-cleavage, catechol => 3-oxoadipate (module M00568, partly present)]
(1) Catechol => cis,cis-Muconate. Catechol + Oxygen <=> cis,cis-Muconate (R00817, EC 1.13.11.1). Catalysed by catechol 1,2-dioxygenase: catA (DXT74_14700).
(2) cis,cis-Muconate => (S)-5-Oxo-2,5-dihydrofuran-2-acetate. Reaction R06989.
(3) (S)-5-Oxo-2,5-dihydrofuran-2-acetate <=> 2-Oxo-2,3-dihydrofuran-5-acetate (R06990, EC 5.3.3.4). Catalysed by muconolactone D-isomerase: catC (DXT74_14705).
(4) 2-Oxo-2,3-dihydrofuran-5-acetate => 3-Oxoadipate. 2-Oxo-2,3-dihydrofuran-5-acetate + H2O <=> 3-Oxoadipate (R02991, EC 3.1.1.24). Catalysed by 3-oxoadipate enol-lactonase: pcaD (DXT74_14740).

[Further reactions]
* 4-Methylcatechol => 3-Methyl-cis,cis-hexadienedioate. 4-Methylcatechol + Oxygen <=> 3-Methyl-cis,cis-hexadienedioate (R05299, EC 1.13.11.1). Catalysed by catechol 1,2-dioxygenase: catA.
